One subsystem of AGORA2 Anaerococcus lactolyticus S7 1 13, a genome-scale metabolic model of Anaerococcus lactolyticus S7 1 13, version 2.01: 4 reactions and 3 genes.

- glyoxylate + Water + Nicotinamide adenine dinucleotide => 2 proton + Nicotinamide adenine dinucleotide - reduced + oxalate(2-) in the cytosol. Glyoxylate Oxidase, encoded by HMPREF1630_RS07520.
- 2-phosphonatoglycolate(3-) + Water => glycolate + hydrogenphosphate in the cytosol. Phosphoglycolate Phosphatase (EC 3.1.3.18), encoded by HMPREF1630_RS06075.
- 2-Hydroxy-3-oxopropanoate + proton + Nicotinamide adenine dinucleotide - reduced => D-glycerate + Nicotinamide adenine dinucleotide in the cytosol. tartronate semialdehyde reductase irreversible, encoded by HMPREF1630_RS01695.
- 2-Hydroxy-3-oxopropanoate + proton + Nicotinamide adenine dinucleotide phosphate - reduced <=> D-glycerate + Nicotinamide adenine dinucleotide phosphate in the cytosol. tartronate semialdehyde reductase, NADP (EC 1.1.1.60), encoded by HMPREF1630_RS01695.

Subsystem: Glyoxylate and dicarboxylate metabolism